filtered-Reactions.tbl (DriesClose/Validation-PaRMMoSaHN): L-phenylalanine biosynthesis I
Organism: an organism or community that the file does not name
4 reactions and 2 genes.

1. L-Tryptophan:2-oxoglutarate aminotransferase (rxn00483_c0), EC 2.6.1.1, 2.6.1.57, 2.6.1.27
   2-Oxoglutarate + L-Tryptophan <=> L-Glutamate + Indolepyruvate  (cytosol)
   Genes: BPNJPA_14310

2. L-Phenylalanine:2-oxoglutarate aminotransferase (rxn00493_c0), EC 2.6.1.1, 2.6.1.57, 2.6.1.27
   2-Oxoglutarate + L-Phenylalanine <=> L-Glutamate + Phenylpyruvate  (cytosol)
   Genes: BPNJPA_14310

3. 5-Hydroxy-L-tryptophan:2-oxoglutarate aminotransferase (rxn01947_c0), EC 2.6.1.1, 2.6.1.57, 2.6.1.27
   2-Oxoglutarate + 5-Hydroxy-L-tryptophan <=> L-Glutamate + 5-Hydroxyindolepyruvate  (cytosol)
   Genes: BPNJPA_14310

4. Chorismate pyruvatemutase (rxn01256_c0), EC 5.4.99.5
   Chorismate => Prephenate  (cytosol)
   Genes: BPNJPA_08455

Genes: BPNJPA_14310, BPNJPA_08455